Lactobacillus plantarum strain LP3 (Tjmoutinho/Lactobacillus): Anthocyanin biosynthesis
Organism: Lactiplantibacillus plantarum
6 reactions and 1 gene.
The model file names no subsystems; reactions are grouped by the subsystem or pathway that their identifiers have in BiGG, VMH, KEGG or MetaCyc, so a group may be only a fragment of its pathway.

1. hydroxycinnamoyl-CoA:anthocyanidin 3,5-diglucoside 5-O-glucoside-6'''-O-hydroxycinnamoyltransferase, EC 2.3.1.153
   4-Coumaroyl-CoA + Pelargonin <=> CoA + Pelargonidin 3-O-beta-D-glucoside 5-O-(6-coumaroyl-beta-D-glucoside)  (cytosol)
   Genes: 1590_._548_._peg_._430

2. hydroxycinnamoyl-CoA:anthocyanidin 3,5-diglucoside 5-O-glucoside-6'''-O-hydroxycinnamoyltransferase, EC 2.3.1.153
   Caffeoyl-CoA + Cyanin <=> CoA + Cyanidin 3-glucoside 5-caffeoylglucoside  (cytosol)
   Genes: 1590_._548_._peg_._430

3. hydroxycinnamoyl-CoA:anthocyanidin 3,5-diglucoside 5-O-glucoside-6'''-O-hydroxycinnamoyltransferase, EC 2.3.1.153
   Caffeoyl-CoA + Delphin <=> CoA + Delphinidin 3-glucoside 5-caffoyl-glucoside  (cytosol)
   Genes: 1590_._548_._peg_._430

4. hydroxycinnamoyl-CoA:anthocyanidin 3,5-diglucoside 5-O-glucoside-6'''-O-hydroxycinnamoyltransferase, EC 2.3.1.153
   4-Coumaroyl-CoA + Delphin <=> CoA + Delphinidin 3-O-beta-D-glucoside 5-O-(6-coumaroyl-beta-D-glucoside)  (cytosol)
   Genes: 1590_._548_._peg_._430

5. hydroxycinnamoyl-CoA:anthocyanidin 3,5-diglucoside 5-O-glucoside-6'''-O-hydroxycinnamoyltransferase, EC 2.3.1.153
   Caffeoyl-CoA + Pelargonin <=> CoA + Pelargonidin 3-glucoside 5-caffeoylglucoside  (cytosol)
   Genes: 1590_._548_._peg_._430

6. hydroxycinnamoyl-CoA:anthocyanidin 3,5-diglucoside 5-O-glucoside-6'''-O-hydroxycinnamoyltransferase, EC 2.3.1.153
   4-Coumaroyl-CoA + Cyanin <=> CoA + Cyanidin 3-O-beta-D-glucoside 5-O-(6-coumaroyl-beta-D-glucoside)  (cytosol)
   Genes: 1590_._548_._peg_._430